Aminobenzoate degradation in Fusobacterium nucleatum
Subsystem of 851.301 (emmamglass/PATHGENN), a genome-scale metabolic model of Fusobacterium nucleatum. It holds 6 reactions and 9 genes.
The model file names no subsystems; reactions are grouped by the subsystem or pathway that their identifiers have in BiGG, VMH, KEGG or MetaCyc, so a group may be only a fragment of its pathway.
The model names genes by KEGG entries, such as pstg:E8M01_18255. These are probably homologs, not this organism's own genes.

- NAD + Vanillin + H2O <-> NADH + Vanillate + 2 H+ in the cytosol. vanillin:NAD oxidoreductase (EC 1.2.1.67), encoded by pstg:E8M01_18255.
- Benzamide + H2O -> NH3 + Benzoate in the cytosol. Acylamide aminohydrolase (EC 3.5.1.4), encoded by vei:Veis_0353 or lagg:B0E33_10030.
- 3-Hydroxy-5-oxohexanoate + Acetyl-CoA <-> 3-Hydroxy-5-oxohexanoyl-CoA + Acetate in the cytosol. 3-hydroxy-5-oxohexanoyl-CoA:acetate CoA-transferase (EC 2.8.3.-, 2.8.3.8), encoded by fpd:CTM68_06775 or fhw:RN87_00345.
- o-Nitrobenzoate + 2 NADPH + 2 H+ <-> o-Hydroxylaminobenzoate + H2O + 2 NADP in the cytosol. rxn07541 (EC 1.7.1.-), encoded by ag:BAF56676.
- (S)-Mandelate + FMN <-> Benzoylformate + FMNH2 in the cytosol. (S)-2-Hydroxy-2-Phenylacetate:Acceptor 2-Oxidoreductase (EC 1.1.99.31), encoded by bhm:D558_0941.
- 4-Nitrophenyl phosphate + H2O <-> PNP + Phosphate in the cytosol. 4-Nitrophenylphosphatase (EC 3.1.3.1, 3.1.3.2, 3.1.3.41), encoded by fhw:RN87_01880 or fhw:RN87_09595.

Genes: pstg:E8M01_18255, vei:Veis_0353, lagg:B0E33_10030, fpd:CTM68_06775, fhw:RN87_00345, ag:BAF56676, bhm:D558_0941, fhw:RN87_01880, fhw:RN87_09595